Organism: Drosophila melanogaster
Category: Metabolic

## Summary
A triglyceride (TG, triacylglycerol, TAG, or triacylglyceride) is an ester derived from glycerol and three fatty acids. Triglycerides are the main constituents of body fat in humans and other animals, as well as vegetable fat (Wikipedia). De novo biosynthesis of triglycerides is also known as the phosphatidic acid pathway. All membrane-localized enzymes are coloured dark green in the image. First, dihydroxyacetone phosphate (or glycerone phosphate) from glycolysis is used by the cytoplasmic enzyme glycerol-3-phosphate dehydrogenase [NAD(+)] to synthesize sn-glycerol 3-phosphate. Second, the mitochondrial outer membrane enzyme glycerol-3-phosphate acyltransferase esterifies an acyl-group to the sn-1 position of sn-glycerol 3-phosphate to form 1-acyl-sn-glycerol 3-phosphate (lysophosphatidic acid or LPA). The next three steps are localized to the endoplasmic reticulum membrane. The enzyme 1-acyl-sn-glycerol-3-phosphate acyltransferase converts LPA into phosphatidic acid (1,2-diacyl-sn-glycerol 3-phosphate) by esterifying an acyl-group to the sn-2 position of the glycerol backbone. Next, phosphatidate phosphatase catalyzes the conversion of phosphatidic acid into diacylglycerol. Last, the enzyme diacylglycerol O-acyltransferase synthesizes triacylglycerol from diacylglycerol and a fatty acyl-CoA.

## Reactions
1. NADH + Dihydroxyacetone phosphate + Hydrogen Ion => NAD + Glycerol 3-phosphate; catalysed by Glycerol-3-phosphate dehydrogenase [NAD(+)], cytoplasmic (Gpdh)
2. Stearoyl-CoA + Glycerol 3-phosphate => Coenzyme A + LPA(18:0/0:0); catalysed by BcDNA.GH07066 (mino)
3. Transport: LPA(18:0/0:0) [Mitochondrial Outer Membrane] => LPA(18:0/0:0) [Endoplasmic Reticulum Membrane]
4. Linoleoyl-CoA + LPA(18:0/0:0) => Coenzyme A + PA(18:0/18:2(9Z,12Z)); catalysed by 1-acyl-sn-glycerol-3-phosphate acyltransferase (Agpat1)
5. Water + PA(18:0/18:2(9Z,12Z)) => DG(18:0/18:2(9Z,12Z)/0:0) + Phosphate; catalysed by Phosphatidate phosphatase (wun)
6. DG(18:0/18:2(9Z,12Z)/0:0) + Arachidonyl-CoA => Coenzyme A + TG(18:0/18:2(9Z,12Z)/20:4(5Z,8Z,11Z,14Z))[iso6]; catalysed by O-acyltransferase (CG8112)

## Linked pathways
Glycolysis via Dihydroxyacetone phosphate

## Proteins
Putative phosphatidate phosphatase (wun, Q9V576); BcDNA.GH07066 (mino, Q9Y137); O-acyltransferase (CG8112, Q8MYW9); 1-acyl-sn-glycerol-3-phosphate acyltransferase (Agpat1, Q9VYJ4); Glycerol-3-phosphate dehydrogenase [NAD(+)], cytoplasmic (Gpdh, Q9VML0)

## Metabolites
Arachidonyl-CoA; Coenzyme A; DG(18:0/18:2(9Z,12Z)/0:0); Dihydroxyacetone phosphate; Glycerol 3-phosphate; Hydrogen Ion; LPA(18:0/0:0); Linoleoyl-CoA; NAD; NADH; PA(18:0/18:2(9Z,12Z)); Phosphate; Stearoyl-CoA; TG(18:0/18:2(9Z,12Z)/20:4(5Z,8Z,11Z,14Z))[iso6]; Water

Pathway: De Novo Triacylglycerol Biosynthesis TG(18:0/18:2(9Z,12Z)/20:4(5Z,8Z,11Z,14Z)) (SMP0096066, PW097089)